One subsystem of CS_bin_20_pep (JianfengLiu1/Biohydrogen_GEMs_iMeta), a genome-scale metabolic model of an organism or community that the file does not name: 4 reactions.
The model file names no subsystems; reactions are grouped by the subsystem or pathway that their identifiers have in BiGG, VMH, KEGG or MetaCyc, so a group may be only a fragment of its pathway.

1. R  Hydroxyacyl CoANADP oxidoreductase
   3-Oxododecanoyl-CoA + H+ + NADPH <=> (R)-3-Hydroxydodecanoyl-CoA + NADP+  (cytosol)

2. R hydroxy acyl CoA thioesterase  C120
   (R)-3-Hydroxydodecanoyl-CoA + H2O => 3 Hydroxydodecanoic acid + CoA + H+  (cytosol)

3. 3R  3 Hydroxyacyl CoANADP oxidoreductase, EC 1.1.1.36
   3-Oxooctanoyl-CoA + H+ + NADPH <=> (R)-Hydroxyoctanoyl-CoA + NADP+  (cytosol)

4. R hydroxy acyl CoA thioesterase  C80
   (R)-Hydroxyoctanoyl-CoA + H2O => 3 hydroxyoctanoic acid + CoA + H+  (cytosol)

Subsystem: PHAs Metabolism